Enterobacter-Hormaechei (paromita98/RECONSTRUCTION-OF-GENOME-SCALE-METABOLIC-MODEL): ubiquinol-6 biosynthesis from 4-hydroxybenzoate (eukaryotic)
Organism: Enterobacter hormaechei
13 reactions and 4 genes.

1. S-adenosyl-L-methionine:3-hexaprenyl-4,5-dihydroxylate O-methyltransferase, EC 2.1.1.114
   S-Adenosyl-L-methionine + 3-Hexaprenyl-4,5-dihydroxybenzoate <=> H+ + S-Adenosyl-homocysteine + 3-Hexaprenyl-4-hydroxy-5-methoxybenzoate  (cytosol)
   Genes: NZ_CP035385_1_3244490_3245215

2. S-adenosyl-L-methionine:2-nonaprenyl-3-methyl-5-hydroxy-6-methoxy-1,4-benzoquinone 3-O-methyltransferase, EC 2.1.1.64
   S-Adenosyl-L-methionine + 3-Demethylubiquinone-9 <=> S-Adenosyl-homocysteine + Ubiquinone-9  (cytosol)
   Genes: NZ_CP035385_1_3244493_3245200

3. 5-demethylubiquinone-8 methyltransferase, EC 2.1.1.64
   S-Adenosyl-L-methionine + 2-Octaprenyl-3-methyl-5-hydroxy-6-methoxy-1,4-benzoquinol <=> H+ + S-Adenosyl-homocysteine + Ubiquinol-8  (cytosol)
   Genes: NZ_CP035385_1_3244493_3245200

4. 3-demethylubiquinone-9 3-o-methyltransferase, EC 2.1.1.64
   S-Adenosyl-L-methionine + 2-Octaprenyl-3-methyl-5-hydroxy-6-methoxy-1,4-benzoquinone <=> H+ + S-Adenosyl-homocysteine + Ubiquinone-8  (cytosol)
   Genes: NZ_CP035385_1_3244493_3245200

5. S-adenosyl-L-methionine:2-hexaprenyl-3-methyl-5-hydroxy-6-methoxy-1,4-benzoquinone 3-O-methyltransferase, EC 2.1.1.114
   S-Adenosyl-L-methionine + 2-Hexaprenyl-3-methyl-5-hydroxy-6-methoxy-1,4-benzoquinone <=> S-Adenosyl-homocysteine + Ubiquinone-6  (cytosol)
   Genes: NZ_CP035385_1_3244490_3245215

6. S-adenosyl-L-methionine:3-Polyprenyl-4,5-dihydroxylate5-O-methyltransferase, EC 2.1.1.114
   S-Adenosyl-L-methionine + 3-Polyprenyl-4,5-dihydroxybenzoate <=> H+ + S-Adenosyl-homocysteine + 3-Polyprenyl-4-hydroxy-5-methoxybenzoate  (cytosol)
   Genes: NZ_CP035385_1_3244490_3245215

7. R08781, EC 2.1.1.64
   S-Adenosyl-L-methionine + 2-Polyprenyl-3-methyl-5-hydroxy-6-methoxy-1,4-benzoquinone <=> H+ + S-Adenosyl-homocysteine + Q  (cytosol)
   Genes: NZ_CP035385_1_3244493_3245200

8. rxn03391, EC 2.1.1.201
   S-Adenosyl-L-methionine + 2-Hexaprenyl-6-methoxy-1,4-benzoquinone => H+ + S-Adenosyl-homocysteine + 2-Hexaprenyl-3-methyl-6-methoxy-1,4-benzoquinone  (cytosol)
   Genes: NZ_CP035385_1_210715_211467

9. rxn03397_c0, EC 2.1.1.201
   S-Adenosyl-L-methionine + 2-Octaprenyl-6-methoxy-1,4-benzoquinone => H+ + S-Adenosyl-homocysteine + 2-Octaprenyl-3-methyl-6-methoxy-1,4-benzoquinone  (cytosol)
   Genes: NZ_CP035385_1_210715_211467

10. rxn03894, EC 2.5.1.39
   4-Hydroxybenzoate + all-trans-Hexaprenyl diphosphate => PPi + H+ + 3-Hexaprenyl-4-hydroxybenzoate  (cytosol)
   Genes: NZ_CP035385_1_312536_313396

11. solanesyl-diphosphate:4-hydroxybenzoate nonaprenyltransferase, EC 2.5.1.39
   4-Hydroxybenzoate + Solanesyl diphosphate => PPi + H+ + Nonaprenyl-4-hydroxybenzoate  (cytosol)
   Genes: NZ_CP035385_1_312536_313396

12. 2-Octaprenyl-6-methoxy-benzoquinol methylase, EC 2.1.1.201
   S-Adenosyl-L-methionine + 2-Octaprenyl-6-methoxy-1,4-benzoquinol => H+ + S-Adenosyl-homocysteine + 2-Octaprenyl3-methyl-6-methoxy- 1,4-benzoquinol  (cytosol)
   Genes: NZ_CP035385_1_210715_211467

13. R08774, EC 2.1.1.201
   S-Adenosyl-L-methionine + 2-Polyprenyl-6-methoxy-1,4-benzoquinone => H+ + S-Adenosyl-homocysteine + 2-Polyprenyl-3-methyl-6-methoxy-1,4-benzoquinone  (cytosol)
   Genes: NZ_CP035385_1_210715_211467